Nucleotide metabolism - Halomonas sp. RT37
KEGG pathway hart01232
Organism: Halomonas sp. RT37
Derived from the reference map by orthology, which does not show that the pathway is active here.
Only part of this genome's gene assignments is listed here.
Class: Pathway map

Reactions:
- dUTP => dUMP. dUTP + H2O <=> dUMP + Diphosphate (R02100, EC 3.6.1.23). Catalysed by dUTP diphosphatase: dut (NFG58_17945).
- dTMP => dTDP. ATP + dTMP <=> ADP + dTDP (R02094, EC 2.7.4.9). Catalysed by dTMP kinase: tmk (NFG58_07860).
- IMP => Inosine. IMP + H2O <=> Inosine + Orthophosphate (R01126, EC 3.1.3.5). Catalysed by 5'/3'-nucleotidase: surE (NFG58_04285).
- AMP => Adenosine. AMP + H2O <=> Adenosine + Orthophosphate (R00183, EC 3.1.3.5). Catalysed by 5'/3'-nucleotidase: surE.
- Xanthosine 5'-phosphate => GMP. ATP + Xanthosine 5'-phosphate + Ammonia <=> AMP + Diphosphate + GMP (R01230, EC 6.3.5.2). Catalysed by GMP synthase (glutamine-hydrolysing): guaA (NFG58_17165).
- Xanthosine 5'-phosphate => GMP. ATP + Xanthosine 5'-phosphate + L-Glutamine + H2O <=> AMP + Diphosphate + GMP + L-Glutamate (R01231, EC 6.3.5.2). Catalysed by GMP synthase (glutamine-hydrolysing): guaA.
- GMP => Guanosine. GMP + H2O <=> Guanosine + Orthophosphate (R01227, EC 3.1.3.5). Catalysed by 5'/3'-nucleotidase: surE.
- dGMP => Deoxyguanosine. dGMP + H2O <=> Deoxyguanosine + Orthophosphate (R01968, EC 3.1.3.5). Catalysed by 5'/3'-nucleotidase: surE.
- UMP => Uridine. UMP + H2O <=> Uridine + Orthophosphate (R00963, EC 3.1.3.5). Catalysed by 5'/3'-nucleotidase: surE.
- CMP => Cytidine. CMP + H2O <=> Cytidine + Orthophosphate (R00511, EC 3.1.3.5). Catalysed by 5'/3'-nucleotidase: surE.
- dUMP => dUDP. ATP + dUMP <=> ADP + dUDP (R02098, EC 2.7.4.9). Catalysed by dTMP kinase: tmk.
- dUMP => Deoxyuridine. dUMP + H2O <=> Deoxyuridine + Orthophosphate (R02102, EC 3.1.3.5). Catalysed by 5'/3'-nucleotidase: surE.
- dCMP => Deoxycytidine. dCMP + H2O <=> Deoxycytidine + Orthophosphate (R01664, EC 3.1.3.5). Catalysed by 5'/3'-nucleotidase: surE.
- dCTP => dUTP. dCTP + H2O <=> dUTP + Ammonia (R02325, EC 3.5.4.13). Catalysed by dCTP deaminase: dcd (NFG58_11645).
- dTMP => Thymidine. dTMP + H2O <=> Thymidine + Orthophosphate (R01569, EC 3.1.3.5). Catalysed by 5'/3'-nucleotidase: surE.
- dTTP => dTMP. dTTP + H2O <=> dTMP + Diphosphate (R11323, EC 3.6.1.9). Catalysed by nucleoside triphosphate diphosphatase: mazG (NFG58_08060).
- Xanthosine 5'-phosphate => Xanthosine. Xanthosine 5'-phosphate + H2O <=> Xanthosine + Orthophosphate (R02719, EC 3.1.3.5). Catalysed by 5'/3'-nucleotidase: surE.
- ATP => AMP. ATP + H2O <=> AMP + Diphosphate (R00087, EC 3.6.1.9). Catalysed by nucleoside triphosphate diphosphatase: mazG.
- GTP => GMP. GTP + H2O <=> GMP + Diphosphate (R00426, EC 3.6.1.9). Catalysed by nucleoside triphosphate diphosphatase: mazG.
- UTP => UMP. UTP + H2O <=> UMP + Diphosphate (R00662, EC 3.6.1.9). Catalysed by nucleoside triphosphate diphosphatase: mazG.
- CTP => CMP. CTP + H2O <=> CMP + Diphosphate (R00515, EC 3.6.1.9). Catalysed by nucleoside triphosphate diphosphatase: mazG.
- 2'-Deoxyinosine 5'-phosphate => Deoxyinosine. 2'-Deoxyinosine 5'-phosphate + H2O <=> Deoxyinosine + Orthophosphate (R12958, EC 3.1.3.5). Catalysed by 5'/3'-nucleotidase: surE.
- dAMP => Deoxyadenosine. dAMP + H2O <=> Deoxyadenosine + Orthophosphate (R02088, EC 3.1.3.5). Catalysed by 5'/3'-nucleotidase: surE.
